A KEGG organism pathway
Organism: Erwinia tasmaniensis (Prokaryotes > Bacteria > Enterobacteria > Erwinia) (part 2 of 2)
The steps and any description are KEGG's general ones. This genome's genes are matched to them by orthology.

## Further reactions
- Uroporphyrinogen III <=> Precorrin 2. 2 S-Adenosyl-L-methionine + Uroporphyrinogen III <=> 2 S-Adenosyl-L-homocysteine + Precorrin 2 (R03194, EC 2.1.1.107). Catalysed by uroporphyrin-III C-methyltransferase / precorrin-2 dehydrogenase / sirohydrochlorin ferrochelatase: cysG (ETA_27070); uroporphyrin-III C-methyltransferase: nirE (ETA_17170); uroporphyrin-III C-methyltransferase: hemX (ETA_02100).
- Precorrin 2 <=> Sirohydrochlorin. Precorrin 2 + NAD+ <=> Sirohydrochlorin + NADH + H+ (R03947, EC 1.3.1.76). Catalysed by uroporphyrin-III C-methyltransferase / precorrin-2 dehydrogenase / sirohydrochlorin ferrochelatase: cysG.
- 3-Phospho-D-glycerate <=> 3-Phosphonooxypyruvate. 3-Phospho-D-glycerate + NAD+ <=> 3-Phosphonooxypyruvate + NADH + H+ (R01513, EC 1.1.1.95). Catalysed by D-3-phosphoglycerate dehydrogenase / 2-oxoglutarate reductase: serA (ETA_28070).
- Glycerone phosphate <=> Methylglyoxal. Glycerone phosphate <=> Methylglyoxal + Orthophosphate (R01016, EC 4.2.3.3). Catalysed by methylglyoxal synthase: mgsA (ETA_20970).
- D-Ribose 5-phosphate <=> 5-Phospho-alpha-D-ribose 1-diphosphate. ATP + D-Ribose 5-phosphate <=> AMP + 5-Phospho-alpha-D-ribose 1-diphosphate (R01049, EC 2.7.6.1). Catalysed by ribose-phosphate pyrophosphokinase: prs (ETA_18830).
- L-Serine <=> O-Acetyl-L-serine. L-Serine + Acetyl-CoA <=> O-Acetyl-L-serine + CoA (R00586, EC 2.3.1.30). Catalysed by serine O-acetyltransferase: cysE (ETA_00920).
- Hydrogen sulfide + O-Acetyl-L-serine <=> Acetate + L-Cysteine. O-Acetyl-L-serine + Hydrogen sulfide <=> L-Cysteine + Acetate (R00897, EC 2.5.1.47). Catalysed by cysteine synthase: cysK (ETA_11000), ETA_27490.
- L-Serine <=> 5,10-Methylenetetrahydromethanopterin. L-Serine + 5,6,7,8-Tetrahydromethanopterin <=> 5,10-Methylenetetrahydromethanopterin + Glycine + H2O (R09099, EC 2.1.2.1). Catalysed by glycine hydroxymethyltransferase: glyA.
- 2-Phospho-D-glycerate <=> 3-Phospho-D-glycerate (R01518, EC 5.4.2.11). Catalysed by 2,3-bisphosphoglycerate-dependent phosphoglycerate mutase: gpmA (ETA_22810); 2,3-bisphosphoglycerate-dependent phosphoglycerate mutase: gpmB (ETA_06930).
- alpha-D-Glucose 6-phosphate <=> beta-D-Fructose 6-phosphate (R02740, EC 5.3.1.9). Catalysed by glucose-6-phosphate isomerase: pgi.
- 4-Hydroxybenzoate <=> Phenol. 4-Hydroxybenzoate <=> Phenol + CO2 (R01238, EC 4.1.1.61). Catalysed by flavin prenyltransferase: ubiX (ETA_11790).
- S-(Hydroxymethyl)glutathione <=> S-Formylglutathione. S-(Hydroxymethyl)glutathione + NAD+ <=> S-Formylglutathione + NADH + H+ (R06983, EC 1.1.1.284). Catalysed by S-(hydroxymethyl)glutathione dehydrogenase / alcohol dehydrogenase: adhC (ETA_12850).
- S-Formylglutathione <=> Formate. S-Formylglutathione + H2O <=> Formate + Glutathione (R00527, EC 3.1.2.12). Catalysed by S-formylglutathione hydrolase: yeiG (ETA_12840).
- D-Gluconic acid <=> 6-Phospho-D-gluconate. ATP + D-Gluconic acid <=> ADP + 6-Phospho-D-gluconate (R01737, EC 2.7.1.12). Catalysed by gluconokinase: gntK (ETA_32520).
- D-Gluconic acid <=> 2-Keto-D-gluconic acid. D-Gluconic acid + NADP+ <=> 2-Keto-D-gluconic acid + NADPH + H+ (R01739, EC 1.1.1.215). Catalysed by glyoxylate/hydroxypyruvate/2-ketogluconate reductase: tkrA.
- D-Gluconic acid <=> 2-Keto-D-gluconic acid. D-Gluconic acid + FAD <=> 2-Keto-D-gluconic acid + FADH2 (R01741, EC 1.1.99.3). Catalysed by gluconate 2-dehydrogenase alpha chain: ETA_30600; gluconate 2-dehydrogenase gamma chain: ETA_30610; gluconate 2-dehydrogenase (acceptor) , cytochrome c subunit: ETA_30590.
- L-Aspartate 4-semialdehyde <=> (2S,4S)-4-Hydroxy-2,3,4,5-tetrahydrodipicolinate. L-Aspartate 4-semialdehyde + Pyruvate <=> (2S,4S)-4-Hydroxy-2,3,4,5-tetrahydrodipicolinate + H2O (R10147, EC 4.3.3.7). Catalysed by 4-hydroxy-tetrahydrodipicolinate synthase: dapA (ETA_10660).
- L-2,4-Diaminobutanoate <=> 1,3-Diaminopropane. L-2,4-Diaminobutanoate <=> 1,3-Diaminopropane + CO2 (R07650, EC 4.1.1.86). Catalysed by L-2,4-diaminobutyrate decarboxylase: ddc (ETA_04470), ETA_30280.
- 3-Hydroxypimeloyl-CoA <=> 3-Oxopimeloyl-CoA. 3-Hydroxypimeloyl-CoA + NAD+ <=> 3-Oxopimeloyl-CoA + NADH + H+ (R05305, EC 1.1.1.35). Catalysed by 3-hydroxyacyl-CoA dehydrogenase / enoyl-CoA hydratase / 3-hydroxybutyryl-CoA epimerase: fadJ; 3-hydroxyacyl-CoA dehydrogenase / enoyl-CoA hydratase / 3-hydroxybutyryl-CoA epimerase / enoyl-CoA isomerase: fadB.
- 3-Oxopimeloyl-CoA <=> Glutaryl-CoA. 3-Oxopimeloyl-CoA + CoA <=> Glutaryl-CoA + Acetyl-CoA (R05586, EC 2.3.1.16). Catalysed by acetyl-CoA acyltransferase: fadA, fadI.
- 5-Hydroxyisourate <=> 5-Hydroxy-2-oxo-4-ureido-2,5-dihydro-1H-imidazole-5-carboxylate. 5-Hydroxyisourate + H2O <=> 5-Hydroxy-2-oxo-4-ureido-2,5-dihydro-1H-imidazole-5-carboxylate (R06601, EC 3.5.2.17). Catalysed by 5-hydroxyisourate hydrolase: yedX (ETA_01670), ETA_26140.
- 5-Hydroxy-2-oxo-4-ureido-2,5-dihydro-1H-imidazole-5-carboxylate <=> (S)-Allantoin. 5-Hydroxy-2-oxo-4-ureido-2,5-dihydro-1H-imidazole-5-carboxylate <=> (S)-Allantoin + CO2 (R06604, EC 4.1.1.97). Catalysed by 2-oxo-4-hydroxy-4-carboxy-5-ureidoimidazoline decarboxylase: ETA_26150.
- (S)-Allantoin <=> Allantoate. (S)-Allantoin + H2O <=> Allantoate (R02425, EC 3.5.2.5). Catalysed by allantoinase: ETA_26300.
- Ammonia <=> L-Glutamine. ATP + L-Glutamate + Ammonia <=> ADP + Orthophosphate + L-Glutamine (R00253, EC 6.3.1.2). Catalysed by glutamine synthetase: glnA (ETA_00300).
- Allantoate <=> (S)-Ureidoglycine. Allantoate + H2O <=> (S)-Ureidoglycine + Ammonia + CO2 (R02423, EC 3.5.3.9). Catalysed by allantoate deiminase: amaB (ETA_26160).
- (S)-Allantoin <=> (R)(-)-Allantoin (R03925, EC 5.1.99.3). Catalysed by allantoin racemase: ETA_26310.
- Urate <=> 5-Hydroxyisourate. Urate + NADH + H+ + Oxygen <=> 5-Hydroxyisourate + NAD+ + H2O (R09514, EC 1.14.13.113). Catalysed by FAD-dependent urate hydroxylase: ETA_17480.
- 3'-Phosphoadenylyl sulfate <=> Adenylyl sulfate. 3'-Phosphoadenylyl sulfate + H2O <=> Adenylyl sulfate + Orthophosphate (R00508, EC 3.1.3.7). Catalysed by 3'(2'), 5'-bisphosphate nucleotidase: cysQ (ETA_29460).
- O-Succinyl-L-homoserine + Hydrogen sulfide <=> L-Homocysteine + Succinate (R01288, EC 2.5.1.48). Catalysed by cystathionine gamma-synthase: metB (ETA_01270).
- Thiosulfate <=> Sulfite. Thiosulfate + Cyanide ion <=> Sulfite + Thiocyanate (R01931, EC 2.8.1.1). Catalysed by thiosulfate/3-mercaptopyruvate sulfurtransferase: sseA (ETA_10230); thiosulfate sulfurtransferase: glpE (ETA_32410).
- D-Glucose 1-phosphate <=> UDP-glucose. UTP + D-Glucose 1-phosphate <=> Diphosphate + UDP-glucose (R00289, EC 2.7.7.9). Catalysed by UTP--glucose-1-phosphate uridylyltransferase: galF (ETA_13330), galU (ETA_15760).
- UDP-glucose <=> UDP-glucuronate. UDP-glucose + H2O + 2 NAD+ <=> UDP-glucuronate + 2 NADH + 2 H+ (R00286, EC 1.1.1.22). Catalysed by UDPglucose 6-dehydrogenase: ugd (ETA_15770).
- O-Phospho-L-serine <=> L-Serine. O-Phospho-L-serine + H2O <=> L-Serine + Orthophosphate (R00582, EC 3.1.3.3). Catalysed by phosphoserine phosphatase: serB (ETA_06720).
- (R)-Lactate <=> Pyruvate. (R)-Lactate + NAD+ <=> Pyruvate + NADH + H+ (R00704, EC 1.1.1.28). Catalysed by D-lactate dehydrogenase (quinone): dld (ETA_22430); D-lactate dehydrogenase: ldhA (ETA_16590).
- Ethanol <=> Acetaldehyde. Ethanol + NADP+ <=> Acetaldehyde + NADPH + H+ (R00746, EC 1.1.1.2). Catalysed by alcohol/geraniol dehydrogenase (NADP+): ETA_33100; alcohol dehydrogenase (NADP+): ETA_30870, ETA_34140.
- Ethanol <=> Acetaldehyde. Ethanol + NAD+ <=> Acetaldehyde + NADH + H+ (R00754, EC 1.1.1.1). Catalysed by S-(hydroxymethyl)glutathione dehydrogenase / alcohol dehydrogenase: adhC; acetaldehyde dehydrogenase / alcohol dehydrogenase: adhE; alcohol dehydrogenase, propanol-preferring: adhP (ETA_24370).
- D-Fructose 1-phosphate <=> Glycerone phosphate. D-Fructose 1-phosphate <=> Glycerone phosphate + D-Glyceraldehyde (R02568, EC 4.1.2.13). Catalysed by fructose-bisphosphate aldolase, class II: fba.
- D-Glucose 1-phosphate <=> alpha-D-Glucose. D-Glucose 1-phosphate + H2O <=> alpha-D-Glucose + Orthophosphate (R00947, EC 3.1.3.10). Catalysed by glucose-1-phosphatase: agp (ETA_20890); glucose-1-phosphatase: yihX (ETA_00320).
- alpha-D-Glucose <=> beta-D-Glucose (R01602, EC 5.1.3.3). Catalysed by aldose 1-epimerase: galM (ETA_22800).
- beta-D-Glucose <=> D-Glucono-1,5-lactone. beta-D-Glucose + NAD+ <=> D-Glucono-1,5-lactone + NADH + H+ (R01520, EC 1.1.1.47). Catalysed by glucose 1-dehydrogenase: gdh (ETA_30410).
- D-Glucono-1,5-lactone <=> D-Gluconic acid. D-Glucono-1,5-lactone + H2O <=> D-Gluconic acid (R01519, EC 3.1.1.17). Catalysed by gluconolactonase: ETA_33580.
- beta-D-Glucose <=> D-Glucono-1,5-lactone. beta-D-Glucose + NADP+ <=> D-Glucono-1,5-lactone + NADPH + H+ (R01521, EC 1.1.1.47). Catalysed by glucose 1-dehydrogenase: gdh.
- beta-D-Glucose <=> beta-D-Glucose 6-phosphate. ATP + beta-D-Glucose <=> ADP + beta-D-Glucose 6-phosphate (R01600, EC 2.7.1.2). Catalysed by glucokinase: glk (ETA_11140).
- alpha-D-Glucose <=> alpha-D-Glucose 6-phosphate. ATP + alpha-D-Glucose <=> ADP + alpha-D-Glucose 6-phosphate (R01786, EC 2.7.1.2). Catalysed by glucokinase: glk.
- D-Glucose 1-phosphate <=> alpha-D-Glucose 6-phosphate (R00959, EC 5.4.2.2). Catalysed by phosphoglucomutase: pgm (ETA_23210).
- Butanal <=> Butanoyl-CoA. Butanal + CoA + NAD+ <=> Butanoyl-CoA + NADH + H+ (R01172, EC 1.2.1.10). Catalysed by acetaldehyde dehydrogenase / alcohol dehydrogenase: adhE.
- Butanoyl-CoA <=> Crotonoyl-CoA. Butanoyl-CoA + NAD+ <=> Crotonoyl-CoA + NADH + H+ (R01171, EC 1.3.1.44). Catalysed by enoyl-[acyl-carrier protein] reductase / trans-2-enoyl-CoA reductase (NAD+): ETA_17430.
- myo-Inositol <=> 2,4,6/3,5-Pentahydroxycyclohexanone. myo-Inositol + NAD+ <=> 2,4,6/3,5-Pentahydroxycyclohexanone + NADH + H+ (R01183, EC 1.1.1.18). Catalysed by myo-inositol 2-dehydrogenase / D-chiro-inositol 1-dehydrogenase: iolG (ETA_32880).
- 2,4,6/3,5-Pentahydroxycyclohexanone <=> 3D-3,5/4-Trihydroxycyclohexane-1,2-dione. 2,4,6/3,5-Pentahydroxycyclohexanone <=> 3D-3,5/4-Trihydroxycyclohexane-1,2-dione + H2O (R02782, EC 4.2.1.44). Catalysed by inosose dehydratase: iolE (ETA_32860), ETA_33740.
- 3D-3,5/4-Trihydroxycyclohexane-1,2-dione <=> 5-Deoxy-D-glucuronate. 3D-3,5/4-Trihydroxycyclohexane-1,2-dione + H2O <=> 5-Deoxy-D-glucuronate (R08603, EC 3.7.1.22). Catalysed by 3D-(3,5/4)-trihydroxycyclohexane-1,2-dione acylhydrolase (decyclizing): iolD (ETA_32890).
- 5-Deoxy-D-glucuronate <=> 2-Deoxy-5-keto-D-gluconic acid (R08503, EC 5.3.1.30). Catalysed by 5-deoxy-glucuronate isomerase: iolB (ETA_32920).
- 2-Deoxy-5-keto-D-gluconic acid <=> 2-Deoxy-5-keto-D-gluconic acid 6-phosphate. 2-Deoxy-5-keto-D-gluconic acid + ATP <=> 2-Deoxy-5-keto-D-gluconic acid 6-phosphate + ADP (R05661, EC 2.7.1.92). Catalysed by 5-dehydro-2-deoxygluconokinase: iolC (ETA_32900).
- Benzoyl phosphate <=> Benzoate. Benzoyl phosphate + H2O <=> Benzoate + Orthophosphate (R01421, EC 3.6.1.7). Catalysed by acylphosphatase: ETA_20920.
- Pyridoxamine <=> Pyridoxal. Pyridoxamine + H2O + Oxygen <=> Pyridoxal + Ammonia + Hydrogen peroxide (R01710, EC 1.4.3.5). Catalysed by pyridoxamine 5'-phosphate oxidase: pdxH (ETA_17880).
- Pyridoxine <=> Pyridoxal. Pyridoxine + Oxygen <=> Pyridoxal + Hydrogen peroxide (R01711, EC 1.4.3.5). Catalysed by pyridoxamine 5'-phosphate oxidase: pdxH.
- L-Homoserine <=> O-Phospho-L-homoserine. ATP + L-Homoserine <=> ADP + O-Phospho-L-homoserine (R01771, EC 2.7.1.39). Catalysed by homoserine kinase: thrB (ETA_06990).
- O-Phospho-L-homoserine <=> L-Threonine. O-Phospho-L-homoserine + H2O <=> L-Threonine + Orthophosphate (R01466, EC 4.2.3.1). Catalysed by threonine synthase: thrC (ETA_07000).
- L-Homoserine <=> L-Aspartate 4-semialdehyde. L-Homoserine + NAD+ <=> L-Aspartate 4-semialdehyde + NADH + H+ (R01773, EC 1.1.1.3). Catalysed by bifunctional aspartokinase / homoserine dehydrogenase 1: thrA; bifunctional aspartokinase / homoserine dehydrogenase 2: metL.
- L-Homoserine <=> L-Aspartate 4-semialdehyde. L-Homoserine + NADP+ <=> L-Aspartate 4-semialdehyde + NADPH + H+ (R01775, EC 1.1.1.3). Catalysed by bifunctional aspartokinase / homoserine dehydrogenase 1: thrA; bifunctional aspartokinase / homoserine dehydrogenase 2: metL.
- L-Homoserine <=> O-Succinyl-L-homoserine. Succinyl-CoA + L-Homoserine <=> CoA + O-Succinyl-L-homoserine (R01777, EC 2.3.1.46). Catalysed by homoserine O-succinyltransferase/O-acetyltransferase: metA (ETA_31200).
- Pectate <=> Digalacturonate. Pectate + H2O <=> Digalacturonate + Pectate (R02360, EC 3.2.1.15). Catalysed by polygalacturonase: pehA (ETA_13860).
- epsilon-Caprolactone <=> 6-Hydroxyhexanoic acid. epsilon-Caprolactone + H2O <=> 6-Hydroxyhexanoic acid (R03751, EC 3.1.1.17). Catalysed by gluconolactonase: ETA_33580.
- N-Succinyl-LL-2,6-diaminoheptanedioate <=> LL-2,6-Diaminoheptanedioate. N-Succinyl-LL-2,6-diaminoheptanedioate + H2O <=> Succinate + LL-2,6-Diaminoheptanedioate (R02734, EC 3.5.1.18). Catalysed by succinyl-diaminopimelate desuccinylase: dapE (ETA_10720).
- LL-2,6-Diaminoheptanedioate <=> meso-2,6-Diaminoheptanedioate (R02735, EC 5.1.1.7). Catalysed by diaminopimelate epimerase: dapF (ETA_02150).
- meso-2,6-Diaminoheptanedioate <=> L-Lysine. meso-2,6-Diaminoheptanedioate <=> L-Lysine + CO2 (R00451, EC 4.1.1.20). Catalysed by diaminopimelate decarboxylase: lysA (ETA_27780).
- Oxamate + Carbamoyl phosphate <=> Oxalureate. Carbamoyl phosphate + Oxamate <=> Orthophosphate + Oxalureate (R02937, EC 2.1.3.5). Catalysed by oxamate carbamoyltransferase: ETA_26260.
- D-Fructose <=> D-Fructose 1-phosphate. Protein N(pi)-phospho-L-histidine + D-Fructose <=> Protein histidine + D-Fructose 1-phosphate (R03232, EC 2.7.1.202). Catalysed by fructose PTS system EIIBC or EIIC component: fruA (ETA_12760).
- 2-Carboxy-2,5-dihydro-5-oxofuran-2-acetate <=> 2-Oxo-2,3-dihydrofuran-5-acetate. 2-Carboxy-2,5-dihydro-5-oxofuran-2-acetate <=> 2-Oxo-2,3-dihydrofuran-5-acetate + CO2 (R03470, EC 4.1.1.44). Catalysed by 4-carboxymuconolactone decarboxylase: ETA_24060.
- Geraniol <=> Geranial. Geraniol + NADP+ <=> Geranial + NADPH + H+ (R03581, EC 1.1.1.183). Catalysed by alcohol/geraniol dehydrogenase (NADP+): ETA_33100.
- 7-Methyl-3-oxo-6-octenoyl-CoA <=> 5-Methylhex-4-enoyl-CoA + Acetyl-CoA. 7-Methyl-3-oxo-6-octenoyl-CoA + CoA <=> 5-Methylhex-4-enoyl-CoA + Acetyl-CoA (R08091, EC 2.3.1.16). Catalysed by acetyl-CoA acyltransferase: fadA, fadI.
- (2E)-5-Methylhexa-2,4-dienoyl-CoA <=> 3-Hydroxy-5-methylhex-4-enoyl-CoA. (2E)-5-Methylhexa-2,4-dienoyl-CoA + H2O <=> 3-Hydroxy-5-methylhex-4-enoyl-CoA (R08093, EC 4.2.1.17). Catalysed by 3-hydroxyacyl-CoA dehydrogenase / enoyl-CoA hydratase / 3-hydroxybutyryl-CoA epimerase: fadJ; 3-hydroxyacyl-CoA dehydrogenase / enoyl-CoA hydratase / 3-hydroxybutyryl-CoA epimerase / enoyl-CoA isomerase: fadB.
- 3-Hydroxy-5-methylhex-4-enoyl-CoA <=> 5-Methyl-3-oxo-4-hexenoyl-CoA. 3-Hydroxy-5-methylhex-4-enoyl-CoA + NAD+ <=> 5-Methyl-3-oxo-4-hexenoyl-CoA + NADH + H+ (R08094, EC 1.1.1.35). Catalysed by 3-hydroxyacyl-CoA dehydrogenase / enoyl-CoA hydratase / 3-hydroxybutyryl-CoA epimerase: fadJ; 3-hydroxyacyl-CoA dehydrogenase / enoyl-CoA hydratase / 3-hydroxybutyryl-CoA epimerase / enoyl-CoA isomerase: fadB.
- 5-Methyl-3-oxo-4-hexenoyl-CoA <=> 3-Methylcrotonyl-CoA. 5-Methyl-3-oxo-4-hexenoyl-CoA + CoA <=> 3-Methylcrotonyl-CoA + Acetyl-CoA (R08095, EC 2.3.1.16). Catalysed by acetyl-CoA acyltransferase: fadA, fadI.
- O-Phospho-L-serine <=> 3-Phosphonooxypyruvate. O-Phospho-L-serine + 2-Oxoglutarate <=> 3-Phosphonooxypyruvate + L-Glutamate (R04173, EC 2.6.1.52). Catalysed by phosphoserine aminotransferase: serC (ETA_21450).
- 2,3,4,5-Tetrahydrodipicolinate <=> (2S,4S)-4-Hydroxy-2,3,4,5-tetrahydrodipicolinate. 2,3,4,5-Tetrahydrodipicolinate + NAD+ + H2O <=> (2S,4S)-4-Hydroxy-2,3,4,5-tetrahydrodipicolinate + NADH + H+ (R04198, EC 1.17.1.8). Catalysed by 4-hydroxy-tetrahydrodipicolinate reductase: dapB (ETA_07160).
- 2,3,4,5-Tetrahydrodipicolinate <=> (2S,4S)-4-Hydroxy-2,3,4,5-tetrahydrodipicolinate. 2,3,4,5-Tetrahydrodipicolinate + NADP+ + H2O <=> (2S,4S)-4-Hydroxy-2,3,4,5-tetrahydrodipicolinate + NADPH + H+ (R04199, EC 1.17.1.8). Catalysed by 4-hydroxy-tetrahydrodipicolinate reductase: dapB.
- Protoanemonin <=> cis-Acetylacrylate. Protoanemonin + H2O <=> cis-Acetylacrylate (R05510, EC 3.1.1.45). Catalysed by carboxymethylenebutenolidase: ETA_02320.
- 2,3,4,5-Tetrahydrodipicolinate <=> N-Succinyl-2-L-amino-6-oxoheptanedioate. Succinyl-CoA + 2,3,4,5-Tetrahydrodipicolinate + H2O <=> CoA + N-Succinyl-2-L-amino-6-oxoheptanedioate (R04365, EC 2.3.1.117). Catalysed by 2,3,4,5-tetrahydropyridine-2,6-dicarboxylate N-succinyltransferase: dapD (ETA_08860).
- N-Succinyl-LL-2,6-diaminoheptanedioate <=> N-Succinyl-2-L-amino-6-oxoheptanedioate. N-Succinyl-LL-2,6-diaminoheptanedioate + 2-Oxoglutarate <=> N-Succinyl-2-L-amino-6-oxoheptanedioate + L-Glutamate (R04475, EC 2.6.1.17). Catalysed by acetylornithine/N-succinyldiaminopimelate aminotransferase: argD (ETA_31920).
- cis-4-Carboxymethylenebut-2-en-4-olide <=> 2-Maleylacetate. cis-4-Carboxymethylenebut-2-en-4-olide + H2O <=> 2-Maleylacetate (R03893, EC 3.1.1.45). Catalysed by carboxymethylenebutenolidase: ETA_02320.
- trans-3-Chloro-2-propene-1-ol <=> trans-3-Chloroallyl aldehyde. trans-3-Chloro-2-propene-1-ol + NAD+ <=> trans-3-Chloroallyl aldehyde + NADH + H+ (R05233, EC 1.1.1.1). Catalysed by S-(hydroxymethyl)glutathione dehydrogenase / alcohol dehydrogenase: adhC; acetaldehyde dehydrogenase / alcohol dehydrogenase: adhE; alcohol dehydrogenase, propanol-preferring: adhP.
- cis-3-Chloro-2-propene-1-ol <=> cis-3-Chloroallyl aldehyde. cis-3-Chloro-2-propene-1-ol + NAD+ <=> cis-3-Chloroallyl aldehyde + NADH + H+ (R05234, EC 1.1.1.1). Catalysed by S-(hydroxymethyl)glutathione dehydrogenase / alcohol dehydrogenase: adhC; acetaldehyde dehydrogenase / alcohol dehydrogenase: adhE; alcohol dehydrogenase, propanol-preferring: adhP.
- Benzoylacetyl-CoA <=> Benzoyl-CoA. Benzoylacetyl-CoA + CoA <=> Benzoyl-CoA + Acetyl-CoA (R05506, EC 2.3.1.16). Catalysed by acetyl-CoA acyltransferase: fadA, fadI.
- cis-2-Chloro-4-carboxymethylenebut-2-en-1,4-olide <=> 2-Chloromaleylacetate. cis-2-Chloro-4-carboxymethylenebut-2-en-1,4-olide + H2O <=> 2-Chloromaleylacetate (R05511, EC 3.1.1.45). Catalysed by carboxymethylenebutenolidase: ETA_02320.
- trans-4-Carboxymethylenebut-2-en-4-olide <=> 2-Maleylacetate. trans-4-Carboxymethylenebut-2-en-4-olide + H2O <=> 2-Maleylacetate (R06838, EC 3.1.1.45). Catalysed by carboxymethylenebutenolidase: ETA_02320.
- Urea-1-carboxylate <=> CO2. Urea-1-carboxylate + H2O <=> 2 CO2 + 2 Ammonia (R00005, EC 3.5.1.54). Catalysed by allophanate hydrolase: ETA_06890.
- 2,5-Dichloro-carboxymethylenebut-2-en-4-olide <=> 2,5-Dichloro-4-oxohex-2-enedioate. 2,5-Dichloro-carboxymethylenebut-2-en-4-olide + H2O <=> 2,5-Dichloro-4-oxohex-2-enedioate (R06835, EC 3.1.1.45). Catalysed by carboxymethylenebutenolidase: ETA_02320.
- 1-Hydroxymethylnaphthalene <=> 1-Naphthaldehyde. 1-Hydroxymethylnaphthalene + NAD+ <=> 1-Naphthaldehyde + NADH + H+ (R06917, EC 1.1.1.1). Catalysed by S-(hydroxymethyl)glutathione dehydrogenase / alcohol dehydrogenase: adhC; acetaldehyde dehydrogenase / alcohol dehydrogenase: adhE; alcohol dehydrogenase, propanol-preferring: adhP.
- (2-Naphthyl)methanol <=> 2-Naphthaldehyde. (2-Naphthyl)methanol + NAD+ <=> 2-Naphthaldehyde + NADH + H+ (R06927, EC 1.1.1.1). Catalysed by S-(hydroxymethyl)glutathione dehydrogenase / alcohol dehydrogenase: adhC; acetaldehyde dehydrogenase / alcohol dehydrogenase: adhE; alcohol dehydrogenase, propanol-preferring: adhP.
- Trinitrotoluene <=> 4-Hydroxylamino-2,6-dinitrotoluene. Trinitrotoluene + 2 NADPH + 2 H+ <=> 4-Hydroxylamino-2,6-dinitrotoluene + 2 NADP+ + H2O (R08014, EC 1.-.-.-). Catalysed by nitroreductase: nfsA (ETA_21790); N-ethylmaleimide reductase: nemA (ETA_18010), ETA_30430.
- Trinitrotoluene <=> 4-Hydroxylamino-2,6-dinitrotoluene. Trinitrotoluene + 2 NADH + 2 H+ <=> 4-Hydroxylamino-2,6-dinitrotoluene + 2 NAD+ + H2O (R08017, EC 1.-.-.-). Catalysed by nitroreductase: nfsA; N-ethylmaleimide reductase: nemA, ETA_30430.
- Trinitrotoluene <=> 2-Hydroxylamino-4,6-dinitrotoluene. Trinitrotoluene + 2 NADH + 2 H+ <=> 2-Hydroxylamino-4,6-dinitrotoluene + 2 NAD+ + H2O (R08042, EC 1.-.-.-). Catalysed by nitroreductase: nfsA; N-ethylmaleimide reductase: nemA, ETA_30430.
- Nerol <=> cis-Citral. Nerol + NADP+ <=> cis-Citral + NADPH + H+ (R08083, EC 1.1.1.183). Catalysed by alcohol/geraniol dehydrogenase (NADP+): ETA_33100.
- 5-Fluoromuconolactone <=> 2-Maleylacetate. 5-Fluoromuconolactone + H2O <=> 2-Maleylacetate + Hydrofluoric acid (R08120, EC 3.1.1.45). Catalysed by carboxymethylenebutenolidase: ETA_02320.
- 4-Fluoromuconolactone <=> 2-Maleylacetate. 4-Fluoromuconolactone + H2O <=> 2-Maleylacetate + Hydrofluoric acid (R08121, EC 3.1.1.45). Catalysed by carboxymethylenebutenolidase: ETA_02320.
- 2,3,5-Trichlorodienelactone <=> 2,3,5-Trichloromaleylacetate. 2,3,5-Trichlorodienelactone + H2O <=> 2,3,5-Trichloromaleylacetate (R09136, EC 3.1.1.45). Catalysed by carboxymethylenebutenolidase: ETA_02320.
- 3-Chloro-2-methyldienelactone <=> 3-Chloro-2-methylmaleylacetate. 3-Chloro-2-methyldienelactone + H2O <=> 3-Chloro-2-methylmaleylacetate (R09220, EC 3.1.1.45). Catalysed by carboxymethylenebutenolidase: ETA_02320.
- 2-Chloro-5-methyl-cis-dienelactone <=> 2-Chloro-5-methylmaleylacetate. 2-Chloro-5-methyl-cis-dienelactone + H2O <=> 2-Chloro-5-methylmaleylacetate (R09222, EC 3.1.1.45). Catalysed by carboxymethylenebutenolidase: ETA_02320.
- Ethanol <=> Acetaldehyde. Ethanol + Ubiquinone <=> Acetaldehyde + Ubiquinol (R09479, EC 1.1.5.5). Catalysed by alcohol dehydrogenase (quinone), cytochrome c subunit: ETA_30590.
- (R)-Lactate <=> Methylglyoxal. (R)-Lactate <=> Methylglyoxal + H2O (R09796, EC 4.2.1.130). Catalysed by D-lactate dehydratase / protein deglycase: hchA (ETA_30440).
- 1D-chiro-Inositol <=> 1-Keto-D-chiro-inositol. 1D-chiro-Inositol + NAD+ <=> 1-Keto-D-chiro-inositol + NADH + H+ (R09951, EC 1.1.1.369). Catalysed by myo-inositol 2-dehydrogenase / D-chiro-inositol 1-dehydrogenase: iolG.
- 1-Keto-D-chiro-inositol <=> 2,4,6/3,5-Pentahydroxycyclohexanone (R09952, EC 5.3.99.11). Catalysed by 2-keto-myo-inositol isomerase: iolI (ETA_32950).
- Methanesulfonic acid <=> Sulfite. Methanesulfonic acid + Reduced FMN + Oxygen <=> FMN + Sulfite + H2O + Formaldehyde (R10206, EC 1.14.14.34, 1.14.14.5). Catalysed by FMN reductase: ycbP (ETA_21170); alkanesulfonate monooxygenase: ssuD (ETA_21190).
- Oxamate <=> Ammonia + Oxalate. Oxamate + H2O <=> Oxalate + Ammonia (R11617, EC 3.5.1.126). Catalysed by oxamate amidohydrolase: ggt (ETA_26240).
- 3,24-Dioxocholest-4-en-26-oyl-CoA <=> 3-Oxochol-4-en-24-oyl-CoA. 3,24-Dioxocholest-4-en-26-oyl-CoA + CoA <=> 3-Oxochol-4-en-24-oyl-CoA + Propanoyl-CoA (R13467, EC 2.3.1.16). Catalysed by acetyl-CoA acyltransferase: fadA, fadI.
- 3,22-Dioxochol-4-en-24-oyl-CoA <=> 3-Oxopregnene-20-carboxyl-CoA. 3,22-Dioxochol-4-en-24-oyl-CoA + CoA <=> 3-Oxopregnene-20-carboxyl-CoA + Acetyl-CoA (R13471, EC 2.3.1.16). Catalysed by acetyl-CoA acyltransferase: fadA, fadI.
- 3-[(3aS,4S,5R,7aS)-5-Hydroxy-7a-methyl-1-oxooctahydro-1H-inden-4-yl]-3-oxopropanoyl-CoA <=> (3aS,4S,5R,7aS)-5-Hydroxy-7a-methyl-1-oxooctahydro-1H-indene-4-carboxyl-CoA + Acetyl-CoA. 3-[(3aS,4S,5R,7aS)-5-Hydroxy-7a-methyl-1-oxooctahydro-1H-inden-4-yl]-3-oxopropanoyl-CoA + CoA <=> (3aS,4S,5R,7aS)-5-Hydroxy-7a-methyl-1-oxooctahydro-1H-indene-4-carboxyl-CoA + Acetyl-CoA (R13479, EC 2.3.1.16). Catalysed by acetyl-CoA acyltransferase: fadA, fadI.
- 9-Carboxy-6-methyl-3,7-dioxononanoyl-CoA <=> 7-Carboxy-4-methyl-5-oxoheptanoyl-CoA. 9-Carboxy-6-methyl-3,7-dioxononanoyl-CoA + CoA <=> 7-Carboxy-4-methyl-5-oxoheptanoyl-CoA + Acetyl-CoA (R13483, EC 2.3.1.16). Catalysed by acetyl-CoA acyltransferase: fadA, fadI.
- Guanidine <=> Carboxyguanidine. ATP + Guanidine + HCO3- <=> ADP + Orthophosphate + Carboxyguanidine (R13626, EC 6.3.4.26). Catalysed by urea/guanidine carboxylase: uahA (ETA_06880).

This pathway is Microbial metabolism in diverse environments - Erwinia tasmaniensis.
KEGG pathway eta01120

## Modules complete in this genome
- Pentose phosphate pathway (Pentose phosphate cycle) (M00004)
- Pentose phosphate pathway, oxidative phase, glucose-6P => ribulose-5P (M00006)
- Pentose phosphate pathway, non-oxidative phase, fructose-6P => ribose-5P (M00007)
- Assimilatory sulfate reduction, sulfate => H2S (M00176)
- Assimilatory nitrate reduction, nitrate => ammonia (M00531)
- Phosphate acetyltransferase-acetate kinase pathway, acetyl-CoA => acetate (M00579)
- CAM (Crassulacean acid metabolism), dark (M00168)
